Path2Models BMID000000141321: Sulfur metabolism
Organism: Rhodospirillum rubrum (strain ATCC 11170 / NCIB 8255)
12 reactions and 19 genes.
The model assigns no subsystems; reactions are grouped by the KEGG pathway of their KEGG reaction, so a group may be only a fragment of its pathway. Arrows are two-way because the pipeline did not curate directions.

1. O3-acetyl-L-serine:hydrogen-sulfide 2-amino-2-carboxyethyltransferase (MNXR30965_i), EC 2.5.1.47, 2.5.1.49, 2.5.1.65, 4.2.99.8
   acetate + L-cysteine zwitterion ⇌ O-acetyl-L-serine zwitterion + hydrogen sulfide  (intracellular)
   Genes: Rru_A1616 or Rru_A3794 or MetaCyc_GCN1_1641_MONOMER or MetaCyc_GCN1_3859_MONOMER

2. acetyl-CoA:L-serine O-acetyltransferase (MNXR4808_i), EC 2.3.1.30
   CoA + O-acetyl-L-serine zwitterion ⇌ acetyl-CoA(4-) + L-serine  (intracellular)
   Genes: Rru_A0792 or Rru_A2029 or MetaCyc_GCN1_813_MONOMER or MetaCyc_GCN1_2063_MONOMER

3. O4-succinyl-L-homoserine:hydrogen sulfide S-(3-amino-3-carboxypropyl)transferase (MNXR32404_i), EC 2.5.1.-, 2.5.1.48, 4.2.99.9
   O-succinyl-L-homoserinate(1-) + hydrogen sulfide ⇌ homocysteine zwitterion + succinate(2-)  (intracellular)
   Genes: Rru_A3214 or Rru_A0098

4. hydrogen-sulfide:acceptor oxidoreductase (MNXR56720_i), EC 1.8.99.1
   3 H2O + hydrogen sulfide + an oxidized electron acceptor ⇌ 6 H(+) + AH2 + HSO(3)(-)  (intracellular)
   Genes: MetaCyc_GCN1_3198_MONOMER

5. adenosine 3',5'-bisphosphate,sulfite:oxidized-thioredoxin oxidoreductase (3'-phosphoadenosine-5'-phosphosulfate -forming) (MNXR4102_i), EC 1.8.4.8
   H(+) + thioredoxin disulfide + adenosine 3',5'-bisphosphate + HSO(3)(-) ⇌ thioredoxin + 3'-phosphoadenosine-5'-phosphosulfate  (intracellular)
   Genes: Rru_A1929 or MetaCyc_GCN1_3198_MONOMER or MetaCyc_GCN1_1961_MONOMER

6. ATP:adenylylsulfate 3'-phosphotransferase (MNXR513_i), EC 2.7.1.25
   H(+) + 3'-phosphoadenosine-5'-phosphosulfate + ADP ⇌ adenosine 5'-phosphosulfate + ATP  (intracellular)
   Genes: Rru_A2290 or Rru_A0445 or MetaCyc_GCN1_2326_MONOMER

7. ATP:sulfate adenylyltransferase (MNXR4764_i), EC 2.7.7.4
   H(+) + ATP + sulfate ⇌ diphosphate(3-) + adenosine 5'-phosphosulfate  (intracellular)
   Genes: Rru_A2289 or Rru_A2290 or MetaCyc_GCN1_151_MONOMER or MetaCyc_GCN1_2325_MONOMER

8. 3'-Phospho-5'-adenylyl sulfate 3'-phosphohydrolase (MNXR966_i), EC 3.1.3.7
   H2O + 3'-phosphoadenosine-5'-phosphosulfate ⇌ adenosine 5'-phosphosulfate + phosphate  (intracellular)
   Genes: Rru_A0445 or Rru_A2290

9. ADP:sulfate adenylyltransferase (MNXR4859_i), EC 2.7.7.5
   H(+) + sulfate + ADP ⇌ adenosine 5'-phosphosulfate + phosphate  (intracellular)
   Genes: Rru_A2289 or Rru_A2290

10. Adenylylsulfate sulfohydrolase (MNXR5457_i), EC 3.6.2.1
   H2O + adenosine 5'-phosphosulfate ⇌ 2 H(+) + AMP + sulfate  (intracellular)
   Genes: Rru_A2289 or Rru_A2290

11. Hydrogen-sulfide:ferredoxin oxidoreductase (MNXR56739_i), EC 1.8.7.1
   8 H(+) + 3 reduced ferredoxin + HSO(3)(-) ⇌ 3 oxidized ferredoxin + 3 H2O + hydrogen sulfide  (intracellular)
   Genes: MetaCyc_GCN1_3198_MONOMER

12. hydrogen-sulfide:NADP+ oxidoreductase (MNXR32737_i), EC 1.8.1.2, 1.8.2.2
   3 H2O + 3 NADP(+) + hydrogen sulfide ⇌ 3 H(+) + 3 NADPH + HSO(3)(-)  (intracellular)
   Genes: MetaCyc_GCN1_3198_MONOMER

Genes: Rru_A2289, Rru_A2290, MetaCyc_GCN1_151_MONOMER, MetaCyc_GCN1_2325_MONOMER, Rru_A0445, MetaCyc_GCN1_2326_MONOMER, Rru_A3214, Rru_A0098, Rru_A1616, Rru_A3794, MetaCyc_GCN1_1641_MONOMER, MetaCyc_GCN1_3859_MONOMER, Rru_A0792, Rru_A2029, MetaCyc_GCN1_813_MONOMER, MetaCyc_GCN1_2063_MONOMER, Rru_A1929, MetaCyc_GCN1_3198_MONOMER, MetaCyc_GCN1_1961_MONOMER